CDP-diacylglycerol biosynthesis I in Roseibium suaedae
Subsystem of Roseibium_suaedae (AuReMe/HoloInteract), a genome-scale metabolic model of Roseibium suaedae. It holds 3 reactions and 3 genes.

- an acyl-CoA + sn-glycerol 3-phosphate → a 2-lysophosphatidate + CoA in the cytosol. glycerol-3-phosphate 1-O-acyltransferase PlsY, encoded by BUA94_RS08090.
- an acyl-CoA + a 2-lysophosphatidate → a phosphatidate + CoA in the cytosol. 1-acyl-sn-glycerol-3-phosphate acyltransferase, encoded by BUA94_RS17630.
- CTP + a phosphatidate + H+ → a CDP-diacylglycerol + diphosphate in the cytosol. phosphatidate cytidylyltransferase, encoded by BUA94_RS21775.

Genes: BUA94_RS21775, BUA94_RS08090, BUA94_RS17630